Tyrosine metabolism in an organism or community that the file does not name
Subsystem of Skeletal Muscle ['T3(81363)'] (ACabbia/tissueModels-distance), a genome-scale metabolic model of an organism or community that the file does not name. It holds 24 reactions and 29 genes.
The model file names no subsystems; reactions are grouped by the subsystem or pathway that their identifiers have in BiGG, VMH, KEGG or MetaCyc, so a group may be only a fragment of its pathway.

reaction | equation | compartment | EC | gene rule | PMID
34HPPOR: 4-Hydroxyphenylpyruvate:oxygen oxidoreductase | 3-(4-hydroxyphenyl)pyruvate + dioxygen -> carbon dioxide + homogentisate | cytoplasm | 1.13.11.27 | HGNC:5147 | -
HGNTOR: Homogentisate:oxygen 1,2-oxidoreductase (decyclizing) | homogentisate + dioxygen -> 4-maleylacetoacetate + proton | cytoplasm | 1.13.11.5 | HGNC:4892 | -
MACACI: maleylacetoacetate isomerase | 4-maleylacetoacetate -> 4-fumarylacetoacetate(2-) | cytoplasm | 5.2.1.2 | HGNC:4643 or HGNC:4643 or HGNC:4643 | -
FUMAC: fumarylacetoacetase | 4-fumarylacetoacetate(2-) + water -> acetoacetate + fumarate(2-) + proton | cytoplasm | 3.7.1.2 | HGNC:3579 | -
41R2A1H12BOOX: 4-[(1R)-2-Amino-1-hydroxyethyl]-1,2-benzenediol:oxygen oxidoreductase(deaminating)(flavin-containing) | water + noradrenaline + dioxygen -> 3,4-dihydroxymandelaldehyde + hydrogen peroxide + ammonium | cytoplasm | 1.4.3.4 | HGNC:6833 or HGNC:6834 | -
34DHOXPEGOX: 3,4-Dihydroxyphenylethyleneglycol:NAD+ oxidoreductase | 3,4-dihydroxymandelaldehyde + proton + NADH(2-) <-> 3,4-dihydroxyphenylethyleneglycol + NAD(1-) | cytoplasm | 1.1.1.1 | HGNC:16354 or (HGNC:249 and HGNC:250) or (HGNC:249 and HGNC:251) or (HGNC:250 and HGNC:251) or HGNC:252 or HGNC:253 or HGNC:255 or HGNC:256 | -
3MOX4HOXPGALDOX: 3-Methoxy-4-hydroxyphenylglycolaldehyde:NAD+ oxidoreductase | 3-Methoxy-4-hydroxyphenylglycolaldehyde + water + NAD(1-) -> vanillylmandelate + 2 proton + NADH(2-) | cytoplasm | 1.2.1.5 | HGNC:405 or HGNC:409 or HGNC:410 or HGNC:411 | -
FALDH: formaldehyde dehydrogenase | formaldehyde + glutathionate(1-) + NAD(1-) <-> S-formylglutathionate(1-) + proton + NADH(2-) | cytoplasm | 1.1.1.284, 1.2.1.1 | HGNC:253 | -
SFGTH: S-Formylglutathione hydralase | S-formylglutathionate(1-) + water -> formate + glutathionate(1-) + proton | cytoplasm | - | HGNC:3465 | -
NORANMT: noradrenaline N-methyltransferase | S-adenosyl-L-methionine + noradrenaline -> adrenaline + S-adenosyl-L-homocysteine + proton | cytoplasm | 2.1.1.28 | HGNC:9160 | -
41R1H2MAE12BOOX: 4-[(1R)-1-Hydroxy-2-(methylamino)ethyl]-1,2-benzenediol:oxygen oxidoreductase(deaminating)(flavin-containing) | adrenaline + water + dioxygen -> 3,4-dihydroxymandelaldehyde + hydrogen peroxide + methylammonium | cytoplasm | 1.4.3.4 | HGNC:6833 or HGNC:6834 | -
MAOX: Methylamine oxidase | water + methylammonium + dioxygen -> formaldehyde + hydrogen peroxide + ammonium | cytoplasm | 1.4.3.21, 1.4.3.6 | HGNC:549 or HGNC:550 or HGNC:80 | -
TYRCBOX: L-Tyrosine carboxy-lyase | proton + L-tyrosine -> carbon dioxide + tyraminium | cytoplasm | 4.1.1.25, 4.1.1.28 | HGNC:2719 | -
TYROXDAc: Tyramine:oxygen oxidoreductase(deaminating)(flavin-containing) (cytosol) | water + dioxygen + tyraminium -> (4-hydroxyphenyl)acetaldehyde + hydrogen peroxide + ammonium | cytoplasm | 1.4.3.21, 1.4.3.22, 1.4.3.4 | HGNC:6833 or HGNC:6834 | -
4HOXPACDOX_NADP_: 4-Hydroxyphenylacetaldehyde:NADP+ oxidoreductase | (4-hydroxyphenyl)acetaldehyde + water + NADP(3-) -> 4-hydroxyphenylacetate + 2 proton + NADPH(4-) | cytoplasm | - | HGNC:405 or HGNC:409 or HGNC:410 or HGNC:411 | -
H2O2syn: Hydrogen peroxide synthesis (NADPH dependent) | proton + NADPH(4-) + dioxygen -> hydrogen peroxide + NADP(3-) | cytoplasm | 1.6.3.1 | HGNC:13273 or HGNC:3062 | -
RE1916X: RE1916 | L-dopaquinone + glutathionate(1-) <-> 5-S-glutathionyl-L-DOPA | peroxisome | - | HGNC:16906 | -
RE2296X: RE2296 | dopamine o-quinone + glutathionate(1-) <-> 5-S-glutathionyl-dopamine | peroxisome | - | HGNC:16906 | -
RE2522X: RE2522 | adrenochrome + glutathionate(1-) <-> 5-S-glutathionyl-adrenochrome hydroquinone | peroxisome | - | HGNC:16906 | -
RE2523X: RE2523 | noradrenochrome + glutathionate(1-) <-> 5-S-glutathionyl-noradrenochrome hydroquinone | peroxisome | - | HGNC:16906 | -
RE2524X: RE2524 | L-dopachromate + glutathionate(1-) <-> 5-S-glutathionyl-dopachrome hydroquinone | peroxisome | - | HGNC:16906 | -
RE2525X: RE2525 | 5,6-dihydroxyindole + glutathionate(1-) <-> 5-S-glutathionyl-aminochrome reduced | peroxisome | - | HGNC:16906 | -
RE0908C: RE0908 | 3,3-diiodo-L-thyronine 4-O-sulfate + water <-> 3,3'-diiodo-L-thyronine + proton + sulfate | cytoplasm | - | - | -
RE0912C: RE0912 | 3,3'-diiodo-L-thyronine + 3'-phosphonato-5'-adenylyl sulfate(4-) -> 3,3-diiodo-L-thyronine 4-O-sulfate + proton + adenosine 3',5'-bismonophosphate(4-) | cytoplasm | - | HGNC:11455 or HGNC:14903 | -

Genes: HGNC:16354, HGNC:249, HGNC:250, HGNC:251, HGNC:252, HGNC:253, HGNC:255, HGNC:256, HGNC:5147, HGNC:405, HGNC:409, HGNC:410, HGNC:411, HGNC:6833, HGNC:6834, HGNC:3579, HGNC:13273, HGNC:3062, HGNC:4892, HGNC:4643, HGNC:549, HGNC:550, HGNC:80, HGNC:9160, HGNC:3465, HGNC:2719, HGNC:11455, HGNC:14903, HGNC:16906